Anaplerotic Reactions in an organism or community that the file does not name
Subsystem of GCF_964246075.1 (pascalaldo/bigg_models_data), a genome-scale metabolic model of an organism or community that the file does not name. It holds 3 reactions and 3 genes.
The model file names no subsystems; reactions are grouped by the subsystem or pathway that their identifiers have in BiGG, VMH, KEGG or MetaCyc, so a group may be only a fragment of its pathway.

reaction | equation | compartment | EC | gene rule | PMID
Malic enzyme (NAD) | L-Malate + Nicotinamide adenine dinucleotide → CO2 + Nicotinamide adenine dinucleotide - reduced + Pyruvate | cytosol | 1.1.1.38, 1.1.1.39 | CLOINNGCF_964246075_08550 | -
Malic enzyme (NADP) | L-Malate + Nicotinamide adenine dinucleotide phosphate → CO2 + Nicotinamide adenine dinucleotide phosphate - reduced + Pyruvate | cytosol | 1.1.1.40 | CLOINNGCF_964246075_08550 | -
Inorganic diphosphatase | H2O + Diphosphate → H+ + 2 Phosphate | cytosol | 3.6.1.1 | CLOINNGCF_964246075_07800 or CLOINNGCF_964246075_08340 | -